Terpenoid backbone biosynthesis in an organism or community that the file does not name
Subsystem of bin23.mdl (vicru93/Community-scale-metabolic-modelling-in-AD), a genome-scale metabolic model of an organism or community that the file does not name. It holds 11 reactions.
The model file names no subsystems; reactions are grouped by the subsystem or pathway that their identifiers have in BiGG, VMH, KEGG or MetaCyc, so a group may be only a fragment of its pathway.

1. 1-Deoxy-D-xylulose-5-phosphate isomeroreductase (rxn03958_c0), EC 1.1.1.267
   1-deoxy-D-xylulose5-phosphate + NADPH + H+ -> 2-C-methyl-D-erythritol4-phosphate + NADP  (cytosol)

2. CTP: 2-C-Methyl-D-erythritol 4-phosphate cytidylyltransferase (rxn03907_c0), EC 2.7.7.60
   CTP + 2-C-methyl-D-erythritol4-phosphate -> PPi + 4--cytidine5-diphospho-2-C-methyl-D-erythritol  (cytosol)

3. ATP:4-(Cytidine 5'-diphospho)-2-C-methyl-D-erythritol 2-phosphotransferase (rxn03908_c0), EC 2.7.1.148
   4--cytidine5-diphospho-2-C-methyl-D-erythritol + ATP -> ADP + H+ + 2-phospho-4--cytidine5-diphospho-2-C-methyl-D-erythritol  (cytosol)

4. 2-Phospho-4-(cytidine 5'-diphospho)-2-C-methyl-D-erythritol CMP-lyase (cyclizing) (rxn03910_c0), EC 4.6.1.12
   2-phospho-4--cytidine5-diphospho-2-C-methyl-D-erythritol -> CMP + 2-C-methyl-D-erythritol2-4-cyclodiphosphate  (cytosol)

5. 1-hydroxy-2-methyl-2-(E)-butenyl 4-diphosphate reductase (dmpp) (rxn08352_c0), EC 1.17.1.2
   NADH + H+ + 1-Hydroxy-2-methyl-2-butenyl 4-diphosphate -> H2O + NAD + DMAPP  (cytosol)

6. Isopentenyl-diphosphate delta3-delta2-isomerase (rxn00830_c0), EC 5.3.3.2
   DMAPP -> Isopentenyldiphosphate  (cytosol)

7. trans,trans-Farnesyl-diphosphate:isopentenyl-diphosphate farnesyltranstransferase (rxn01486_c0), EC 2.5.1.29
   Farnesyldiphosphate + Isopentenyldiphosphate -> Geranylgeranyl diphosphate + PPi + H+  (cytosol)

8. geranylgeranyl-diphosphate:isopentenyl-diphosphate transferase (adding 2 isopentenyl units) (rxn16107_c0), EC 2.5.1.82
   2 Isopentenyldiphosphate + Geranylgeranyl diphosphate -> 2 PPi + 2 H+ + all-trans-Hexaprenyl diphosphate  (cytosol)

9. Dimethylallyl-diphosphate:isopentenyl-diphosphate (rxn01213_c0), EC 2.5.1.1
   Isopentenyldiphosphate + DMAPP -> Geranyldiphosphate + PPi + H+  (cytosol)

10. Geranyl-diphosphate:isopentenyl-diphosphate geranyltrans-transferase (rxn01466_c0), EC 2.5.1.10
   Isopentenyldiphosphate + Geranyldiphosphate -> PPi + H+ + Farnesyldiphosphate  (cytosol)

11. geranyl-diphosphate:isopentenyl-diphosphate transtransferase (adding 7 isopentenyl units) (rxn16110_c0), EC 2.5.1.84
   7 Isopentenyldiphosphate + Geranyldiphosphate -> 7 PPi + 7 H+ + Solanesyl diphosphate  (cytosol)